AGORA2 Escherichia coli B088: Galactose metabolism
Organism: Escherichia coli B088
17 reactions and 24 genes.

1. galactose-6-phosphate isomerase (GAL6PI), EC 5.3.1.26
   6-Phospho-D-galactose <-> D-Tagatose 6-phosphate  (cytosol)
   Genes: ECCG_RS00715 or WP_000151734.1

2. Galactitol-1-phosphate dehydrogenase (GLTPD), EC 1.1.1.251
   Galactitol 1-phosphate + Nicotinamide adenine dinucleotide <-> proton + Nicotinamide adenine dinucleotide - reduced + D-Tagatose 6-phosphate  (cytosol)
   Genes: (ECCG_RS11970 or WP_000844200.1) or (ECCG_RS11970 or WP_000844200.1)

3. galactonate dehydratase (GALCTND), EC 4.2.1.6
   D-Galactonate -> 2-Dehydro-3-deoxy-D-galactonate + Water  (cytosol)
   Genes: ECCG_RS04230 or ECCG_RS04230

4. 2-dehydro-3-deoxygalactonokinase (DDGALK), EC 2.7.1.58
   2-Dehydro-3-deoxy-D-galactonate + ATP -> 2-Dehydro-3-deoxy-D-galactonate 6-phosphate + ADP + proton  (cytosol)
   Genes: ECCG_RS04220

5. 2-dehydro-3-deoxy-6-phosphogalactonate aldolase (DDPGALA), EC 4.1.2.21
   2-Dehydro-3-deoxy-D-galactonate 6-phosphate <-> Glyceraldehyde 3-phosphate + Pyruvate  (cytosol)
   Genes: ECCG_RS04225 or (WP_071524591.1 or ECCG_RS07265)

6. Tagatose-bisphosphate aldolase (TGBPA), EC 4.1.2.40
   D-Tagatose 1,6-biphosphate <-> Dihydroxyacetone phosphate + Glyceraldehyde 3-phosphate  (cytosol)
   Genes: ECCG_RS06870

7. galactitol-1-phosphate:NAD+ oxidoreductase (GTLPOR)
   Galactitol 1-phosphate + Nicotinamide adenine dinucleotide <-> L-Tagatose 6-phosphate + Nicotinamide adenine dinucleotide - reduced  (cytosol)
   Genes: ECCG_RS11970 or WP_000844200.1

8. 3-Ketolactose galactohydrolase (KLGH)
   3-Ketolactose + Water <-> 3-Keto-beta-D-galactose + beta D-glucose  (cytosol)
   Genes: ECCG_RS21765

9. b-galactosidase (LACZ), EC 3.2.1.23
   Water + Lactose -> D-Galactose + D-glucose  (cytosol)
   Genes: ECCG_RS21765 or ECCG_RS21765

10. D-Galactose:NAD+ 1-oxidoreductase (DGALOR)
   D-Galactose + proton + Nicotinamide adenine dinucleotide - reduced <-> galactitol + Nicotinamide adenine dinucleotide  (cytosol)
   Genes: WP_001058807.1

11. D-Galactose:NADP+ 1-Oxidoreductase (GALOR), EC 1.1.1.21
   D-Galactose + proton + Nicotinamide adenine dinucleotide phosphate - reduced <-> galactitol + Nicotinamide adenine dinucleotide phosphate  (cytosol)
   Genes: WP_001058807.1

12. Galactokinase (GALK), EC 2.7.1.6
   ATP + D-Galactose -> ADP + D-galactopyranose 1-phosphate + proton  (cytosol)
   Genes: ECCG_RS18930 or WP_000053415.1

13. Galactose-1-Phosphate Uridylyltransferase (GALT), EC 2.7.7.10, 2.7.7.64
   D-galactopyranose 1-phosphate + proton + UTP <-> Diphosphate + UDP-D-galactose(2-)  (cytosol)
   Genes: WP_000191531.1 or ECCG_RS18925

14. UDPglucose 4-Epimerase (UDPG4E), EC 5.1.3.2
   UDPglucose <-> UDP-D-galactose(2-)  (cytosol)
   Genes: WP_001265438.1 or ECCG_RS12195 or ECCG_RS18920

15. UDPglucose-Hexose-1-Phosphate Uridylyltransferase (UGLT), EC 2.7.7.12
   D-galactopyranose 1-phosphate + UDPglucose <-> D-Glucose 1-phosphate + UDP-D-galactose(2-)  (cytosol)

16. UTP-Glucose-1-Phosphate Uridylyltransferase (GALU), EC 2.7.7.9
   D-Glucose 1-phosphate + proton + UTP <-> Diphosphate + UDPglucose  (cytosol)
   Genes: ECCG_RS12200 or WP_000718995.1 or WP_000183060.1 or ECCG_RS16300

17. 1,4-Lactone hydroxyacylhydrolase (LHAH)
   1,4-Lactone + Water <-> 4-Hydroxyacid + proton  (cytosol)
   Genes: WP_000635545.1

Genes: ECCG_RS04220, ECCG_RS04225, WP_071524591.1, ECCG_RS07265, WP_001058807.1, ECCG_RS00715, WP_000151734.1, ECCG_RS04230, ECCG_RS18930, WP_000053415.1, WP_000191531.1, ECCG_RS18925, ECCG_RS12200, WP_000718995.1, WP_000183060.1, ECCG_RS16300, ECCG_RS11970, WP_000844200.1, ECCG_RS21765, WP_000635545.1, ECCG_RS06870, WP_001265438.1, ECCG_RS12195, ECCG_RS18920